AGORA2 Salmonella enterica subsp enterica serovar Montevideo str 80959 06: Transport, periplasmatic (part 2 of 6)
Organism: Salmonella enterica subsp enterica serovar Montevideo str 80959 06
1074 reactions.

reaction | equation | compartment | EC | gene rule | PMID
Acetyl 4-Aminobenzoylglycine diffusion extracellular to periplasm | Acetyl 4-Aminobenzoylglycine [extracellular space] <-> Acetyl 4-Aminobenzoylglycine [periplasm] | several | - | - | -
acetate diffusion extracellular to periplasm | Acetate [extracellular space] <-> Acetate [periplasm] | several | - | - | -
acetate transporter, periplasmatic | Acetate [periplasm] <-> Acetate [cytosol] | several | - | - | -
Adenine diffusion extracellular to periplasm | Adenine [extracellular space] <-> Adenine [periplasm] | several | - | - | -
Adenosine diffusion extracellular to periplasm | Adenosine [extracellular space] <-> Adenosine [periplasm] | several | - | - | -
Adenosine Transport Cnt3, periplasmatic | Adenosine [periplasm] + H+ [periplasm] <-> Adenosine [cytosol] + H+ [cytosol] | several | - | - | -
Adenosylcobalamin diffusion extracellular to periplasm | Adenosylcobalamin [extracellular space] <-> Adenosylcobalamin [periplasm] | several | - | - | -
Adenosylcobalamin transport via ABC system, periplasmatic | Adenosylcobalamin [periplasm] + ATP [cytosol] + H2O [cytosol] -> Adenosylcobalamin [cytosol] + ADP [cytosol] + H+ [cytosol] + phosphate [cytosol] | several | - | - | -
Release of B12 by SIMPle Diffusion, periplasmatic | Adenosylcobalamin [cytosol] -> Adenosylcobalamin [periplasm] | several | - | - | -
2-Oxoglutarate diffusion extracellular to periplasm | 2-Oxoglutarate [extracellular space] <-> 2-Oxoglutarate [periplasm] | several | - | - | -
2-oxoglutarate reversible transport via symport, periplasmatic | 2-Oxoglutarate [periplasm] + H+ [periplasm] <-> 2-Oxoglutarate [cytosol] + H+ [cytosol] | several | - | - | -
L-alanyl-L-aspartate diffusion extracellular to periplasm | L-alanyl-L-aspartate [extracellular space] <-> L-alanyl-L-aspartate [periplasm] | several | - | - | -
L-alanyl-L-aspartate transport via ABC system, periplasmatic | L-alanyl-L-aspartate [periplasm] + ATP [cytosol] + H2O [cytosol] -> ADP [cytosol] + L-alanyl-L-aspartate [cytosol] + H+ [cytosol] + phosphate [cytosol] | several | - | - | -
L-alanyl-L-glutamine diffusion extracellular to periplasm | L-alanyl-L-glutamine [extracellular space] <-> L-alanyl-L-glutamine [periplasm] | several | - | - | -
L-alanyl-L-glutamine transport via ABC system, periplasmatic | L-alanyl-L-glutamine [periplasm] + ATP [cytosol] + H2O [cytosol] -> ADP [cytosol] + L-alanyl-L-glutamine [cytosol] + H+ [cytosol] + phosphate [cytosol] | several | - | - | -
L-alanyl-L-glutamate diffusion extracellular to periplasm | L-alanyl-L-glutamate [extracellular space] <-> L-alanyl-L-glutamate [periplasm] | several | - | - | -
L-alanyl-L-glutamate transport via ABC system, periplasmatic | L-alanyl-L-glutamate [periplasm] + ATP [cytosol] + H2O [cytosol] -> ADP [cytosol] + L-alanyl-L-glutamate [cytosol] + H+ [cytosol] + phosphate [cytosol] | several | - | - | -
L-alanylglycine diffusion extracellular to periplasm | L-alanylglycine [extracellular space] <-> L-alanylglycine [periplasm] | several | - | - | -
L-alanylglycine transport via ABC system, periplasmatic | L-alanylglycine [periplasm] + ATP [cytosol] + H2O [cytosol] -> ADP [cytosol] + L-alanylglycine [cytosol] + H+ [cytosol] + phosphate [cytosol] | several | - | - | -
L-alanyl-L-histidine diffusion extracellular to periplasm | L-alanyl-L-histidine [extracellular space] <-> L-alanyl-L-histidine [periplasm] | several | - | - | -
L-alanyl-L-histidine transport via ABC system, periplasmatic | L-alanyl-L-histidine [periplasm] + ATP [cytosol] + H2O [cytosol] -> ADP [cytosol] + L-alanyl-L-histidine [cytosol] + H+ [cytosol] + phosphate [cytosol] | several | - | - | -
L-alanyl-L-leucine diffusion extracellular to periplasm | L-alanyl-L-leucine [extracellular space] <-> L-alanyl-L-leucine [periplasm] | several | - | - | -
L-alanyl-L-leucine transport via ABC system, periplasmatic | L-alanyl-L-leucine [periplasm] + ATP [cytosol] + H2O [cytosol] -> ADP [cytosol] + L-alanyl-L-leucine [cytosol] + H+ [cytosol] + phosphate [cytosol] | several | - | - | -
L-alanyl-L-threonine diffusion extracellular to periplasm | L-alanyl-L-threonine [extracellular space] <-> L-alanyl-L-threonine [periplasm] | several | - | - | -
L-alanyl-L-threonine transport via ABC system, periplasmatic | L-alanyl-L-threonine [periplasm] + ATP [cytosol] + H2O [cytosol] -> ADP [cytosol] + L-alanyl-L-threonine [cytosol] + H+ [cytosol] + phosphate [cytosol] | several | - | - | -
D-alanine diffusion extracellular to periplasm | D-alanine [extracellular space] <-> D-alanine [periplasm] | several | - | - | -
D-Alanine Transport via Proton Symport, periplasmatic | D-alanine [periplasm] + H+ [periplasm] <-> D-alanine [cytosol] + H+ [cytosol] | several | - | - | -
L-alanine diffusion extracellular to periplasm | L-alanine [extracellular space] <-> L-alanine [periplasm] | several | - | - | -
Transport of Alanine via Pat4, periplasmatic | L-alanine [periplasm] <-> L-alanine [cytosol] | several | - | - | -
L-alanine transport in via proton symport, periplasmatic | L-alanine [periplasm] + H+ [periplasm] -> L-alanine [cytosol] + H+ [cytosol] | several | - | - | -
4-Hydroxyalprazolam Glucuronide diffusion extracellular to periplasm | 4-Hydroxyalprazolam Glucuronide [extracellular space] <-> 4-Hydroxyalprazolam Glucuronide [periplasm] | several | - | - | -
Glucuronate transport in via proton symport 4-Hydroxyalprazolam Glucuronide, periplasmatic | 4-Hydroxyalprazolam Glucuronide [periplasm] + H+ [periplasm] -> 4-Hydroxyalprazolam Glucuronide [cytosol] + H+ [cytosol] | several | - | - | -
beta-glucuronidase reaction product export 4-Hydroxyalprazolam, periplasmatic | 4-Hydroxyalprazolam [cytosol] -> 4-Hydroxyalprazolam [periplasm] | several | - | - | -
4-Hydroxyalprazolam diffusion extracellular to periplasm | 4-Hydroxyalprazolam [extracellular space] <-> 4-Hydroxyalprazolam [periplasm] | several | - | - | -
Alpha-Hydroxyalprazolam Glucuronide diffusion extracellular to periplasm | Alpha-Hydroxyalprazolam Glucuronide [extracellular space] <-> Alpha-Hydroxyalprazolam Glucuronide [periplasm] | several | - | - | -
Glucuronate transport in via proton symport Alpha-Hydroxyalprazolam Glucuronide, periplasmatic | Alpha-Hydroxyalprazolam Glucuronide [periplasm] + H+ [periplasm] -> Alpha-Hydroxyalprazolam Glucuronide [cytosol] + H+ [cytosol] | several | - | - | -
beta-glucuronidase reaction product export Alpha-Hydroxyalprazolam, periplasmatic | Alpha-Hydroxyalprazolam [cytosol] -> Alpha-Hydroxyalprazolam [periplasm] | several | - | - | -
Alpha-Hydroxyalprazolam diffusion extracellular to periplasm | Alpha-Hydroxyalprazolam [extracellular space] <-> Alpha-Hydroxyalprazolam [periplasm] | several | - | - | -
Desmethylalfentanil Glucuronide (AM14 Glucuronide) diffusion extracellular to periplasm | Desmethylalfentanil Glucuronide (AM14 Glucuronide) [extracellular space] <-> Desmethylalfentanil Glucuronide (AM14 Glucuronide) [periplasm] | several | - | - | -
Glucuronate transport in via proton symport Desmethylalfentanil Glucuronide (AM14 Glucuronide), periplasmatic | Desmethylalfentanil Glucuronide (AM14 Glucuronide) [periplasm] + H+ [periplasm] -> Desmethylalfentanil Glucuronide (AM14 Glucuronide) [cytosol] + H+ [cytosol] | several | - | - | -
beta-glucuronidase reaction product export Desmethylalfentanil (AM14), periplasmatic | Desmethylalfentanil (AM14) [cytosol] -> Desmethylalfentanil (AM14) [periplasm] | several | - | - | -
Desmethylalfentanil (AM14) diffusion extracellular to periplasm | Desmethylalfentanil (AM14) [extracellular space] <-> Desmethylalfentanil (AM14) [periplasm] | several | - | - | -
beta-glucuronidase reaction product export AM1c (cyclosporine), periplasmatic | AM1c (cyclosporine) [cytosol] -> AM1c (cyclosporine) [periplasm] | several | - | - | -
AM1c (cyclosporine) diffusion extracellular to periplasm | AM1c (cyclosporine) [extracellular space] <-> AM1c (cyclosporine) [periplasm] | several | - | - | -
AM1c-glucuronide (cyclosporine) diffusion extracellular to periplasm | AM1c-glucuronide (cyclosporine) [extracellular space] <-> AM1c-glucuronide (cyclosporine) [periplasm] | several | - | - | -
Glucuronate transport in via proton symport AM1c-glucuronide (cyclosporine), periplasmatic | AM1c-glucuronide (cyclosporine) [periplasm] + H+ [periplasm] -> AM1c-glucuronide (cyclosporine) [cytosol] + H+ [cytosol] | several | - | - | -
N-(4-Hydroxyphenyl)Propanamide Glucuronide (AM5 Glucuronide) diffusion extracellular to periplasm | N-(4-Hydroxyphenyl)Propanamide Glucuronide (AM5 Glucuronide) [extracellular space] <-> N-(4-Hydroxyphenyl)Propanamide Glucuronide (AM5 Glucuronide) [periplasm] | several | - | - | -
Glucuronate transport in via proton symport N-(4-Hydroxyphenyl)Propanamide Glucuronide (AM5 Glucuronide), periplasmatic | N-(4-Hydroxyphenyl)Propanamide Glucuronide (AM5 Glucuronide) [periplasm] + H+ [periplasm] -> N-(4-Hydroxyphenyl)Propanamide Glucuronide (AM5 Glucuronide) [cytosol] + H+ [cytosol] | several | - | - | -
beta-glucuronidase reaction product export N-(4-Hydroxyphenyl)Propanamide (AM5), periplasmatic | N-(4-Hydroxyphenyl)Propanamide (AM5) [cytosol] -> N-(4-Hydroxyphenyl)Propanamide (AM5) [periplasm] | several | - | - | -
N-(4-Hydroxyphenyl)Propanamide (AM5) diffusion extracellular to periplasm | N-(4-Hydroxyphenyl)Propanamide (AM5) [extracellular space] <-> N-(4-Hydroxyphenyl)Propanamide (AM5) [periplasm] | several | - | - | -
Desmethylnoralfentanil Glucuronide (AM6 Glucuronide) diffusion extracellular to periplasm | Desmethylnoralfentanil Glucuronide (AM6 Glucuronide) [extracellular space] <-> Desmethylnoralfentanil Glucuronide (AM6 Glucuronide) [periplasm] | several | - | - | -
Glucuronate transport in via proton symport Desmethylnoralfentanil Glucuronide (AM6 Glucuronide), periplasmatic | Desmethylnoralfentanil Glucuronide (AM6 Glucuronide) [periplasm] + H+ [periplasm] -> Desmethylnoralfentanil Glucuronide (AM6 Glucuronide) [cytosol] + H+ [cytosol] | several | - | - | -
beta-glucuronidase reaction product export Desmethylnoralfentanil (AM6), periplasmatic | Desmethylnoralfentanil (AM6) [cytosol] -> Desmethylnoralfentanil (AM6) [periplasm] | several | - | - | -
Desmethylnoralfentanil (AM6) diffusion extracellular to periplasm | Desmethylnoralfentanil (AM6) [extracellular space] <-> Desmethylnoralfentanil (AM6) [periplasm] | several | - | - | -
Carboxylamiodarone Glucuronide (M19) diffusion extracellular to periplasm | Carboxylamiodarone Glucuronide (M19) [extracellular space] <-> Carboxylamiodarone Glucuronide (M19) [periplasm] | several | - | - | -
Glucuronate transport in via proton symport Carboxylamiodarone Glucuronide (M19), periplasmatic | Carboxylamiodarone Glucuronide (M19) [periplasm] + H+ [periplasm] -> Carboxylamiodarone Glucuronide (M19) [cytosol] + H+ [cytosol] | several | - | - | -
beta-glucuronidase reaction product export Carboxylamiodarone (M12), periplasmatic | Carboxylamiodarone (M12) [cytosol] -> Carboxylamiodarone (M12) [periplasm] | several | - | - | -
Carboxylamiodarone (M12) diffusion extracellular to periplasm | Carboxylamiodarone (M12) [extracellular space] <-> Carboxylamiodarone (M12) [periplasm] | several | - | - | -
Amiodarone Glucuronide (M16) diffusion extracellular to periplasm | Amiodarone Glucuronide (M16) [extracellular space] <-> Amiodarone Glucuronide (M16) [periplasm] | several | - | - | -
Glucuronate transport in via proton symport Amiodarone Glucuronide (M16), periplasmatic | Amiodarone Glucuronide (M16) [periplasm] + H+ [periplasm] -> Amiodarone Glucuronide (M16) [cytosol] + H+ [cytosol] | several | - | - | -
beta-glucuronidase reaction product export Amiodarone, periplasmatic | Amiodarone [cytosol] -> Amiodarone [periplasm] | several | - | - | -
Amiodarone diffusion extracellular to periplasm | Amiodarone [extracellular space] <-> Amiodarone [periplasm] | several | - | - | -
Amantadine M6 Glucuronide diffusion extracellular to periplasm | Amantadine M6 Glucuronide [extracellular space] <-> Amantadine M6 Glucuronide [periplasm] | several | - | - | -
Glucuronate transport in via proton symport Amantadine M6 Glucuronide, periplasmatic | Amantadine M6 Glucuronide [periplasm] + H+ [periplasm] -> Amantadine M6 Glucuronide [cytosol] + H+ [cytosol] | several | - | - | -
beta-glucuronidase reaction product export Oxidation Product Of M3 M6, periplasmatic | Oxidation Product Of M3 M6 [cytosol] -> Oxidation Product Of M3 M6 [periplasm] | several | - | - | -
Oxidation Product Of M3 M6 diffusion extracellular to periplasm | Oxidation Product Of M3 M6 [extracellular space] <-> Oxidation Product Of M3 M6 [periplasm] | several | - | - | -
4-Aminobenzoylglycine Glucuronide diffusion extracellular to periplasm | 4-Aminobenzoylglycine Glucuronide [extracellular space] <-> 4-Aminobenzoylglycine Glucuronide [periplasm] | several | - | - | -
Glucuronate transport in via proton symport 4-Aminobenzoylglycine Glucuronide, periplasmatic | 4-Aminobenzoylglycine Glucuronide [periplasm] + H+ [periplasm] -> 4-Aminobenzoylglycine Glucuronide [cytosol] + H+ [cytosol] | several | - | - | -
beta-glucuronidase reaction product export 4-Aminobenzoylglycine, periplasmatic | 4-Aminobenzoylglycine [cytosol] -> 4-Aminobenzoylglycine [periplasm] | several | - | - | -
4-Aminobenzoylglycine diffusion extracellular to periplasm | 4-Aminobenzoylglycine [extracellular space] <-> 4-Aminobenzoylglycine [periplasm] | several | - | - | -
7-Amino Nitrozepam diffusion extracellular to periplasm | 7-Amino Nitrozepam [extracellular space] <-> 7-Amino Nitrozepam [periplasm] | several | - | - | -
L-arabinose diffusion extracellular to periplasm | L-arabinose [extracellular space] <-> L-arabinose [periplasm] | several | - | - | -
L-arabinose transport via ABC system, periplasmatic | L-arabinose [periplasm] + ATP [cytosol] + H2O [cytosol] -> ADP [cytosol] + L-arabinose [cytosol] + H+ [cytosol] + phosphate [cytosol] | several | 3.6.3.17 | - | -
Arbutin diffusion extracellular to periplasm | Arbutin [extracellular space] <-> Arbutin [periplasm] | several | - | - | -
arbutin transport via PEP:Pyr PTS, periplasmatic | Arbutin [periplasm] + Phosphoenolpyruvate [cytosol] -> Arbutin 6-phosphate [cytosol] + Pyruvate [cytosol] | several | - | - | -
L-arginine diffusion extracellular to periplasm | L-arginine [extracellular space] <-> L-arginine [periplasm] | several | - | - | -
Y+Lat2 Utilized Transport, periplasmatic | L-arginine [periplasm] + Ornithine [cytosol] <-> L-arginine [cytosol] + Ornithine [periplasm] | several | - | - | -
ornithine transport via ABC system, periplasmatic | ATP [cytosol] + H2O [cytosol] + Ornithine [periplasm] -> ADP [cytosol] + H+ [cytosol] + Ornithine [cytosol] + phosphate [cytosol] | several | 3.6.3.21 | - | -
orntithine reversible transport in via proton symport, periplasmatic | H+ [periplasm] + Ornithine [periplasm] <-> H+ [cytosol] + Ornithine [cytosol] | several | - | - | -
putrescine/ornithine antiporter, periplasmatic | Ornithine [cytosol] + Putrescine [periplasm] <-> Ornithine [periplasm] + Putrescine [cytosol] | several | - | - | -
Ornithine diffusion extracellular to periplasm | Ornithine [extracellular space] <-> Ornithine [periplasm] | several | - | - | -
L-aspartate diffusion extracellular to periplasm | L-aspartate [extracellular space] <-> L-aspartate [periplasm] | several | - | - | -
L-aspartate transport via ABC system, periplasmatic | L-aspartate [periplasm] + ATP [cytosol] + H2O [cytosol] -> ADP [cytosol] + L-aspartate [cytosol] + H+ [cytosol] + phosphate [cytosol] | several | 3.6.3.21 | - | -
Aspartate transport via proton symport (2 H) irreversible, periplasmatic | L-aspartate [periplasm] + 2 H+ [periplasm] -> L-aspartate [cytosol] + 2 H+ [cytosol] | several | - | - | -
L-asparate transport via proton symport (3 H), periplasmatic | L-aspartate [periplasm] + 3 H+ [periplasm] -> L-aspartate [cytosol] + 3 H+ [cytosol] | several | - | - | -
beta-glucuronidase reaction product export atorvastatin-acid, periplasmatic | atorvastatin-acid [cytosol] -> atorvastatin-acid [periplasm] | several | - | - | -
atorvastatin-acid diffusion extracellular to periplasm | atorvastatin-acid [extracellular space] <-> atorvastatin-acid [periplasm] | several | - | - | -
atorvastatin-acyl-glucuronide / G2 diffusion extracellular to periplasm | atorvastatin-acyl-glucuronide / G2 [extracellular space] <-> atorvastatin-acyl-glucuronide / G2 [periplasm] | several | - | - | -
Glucuronate transport in via proton symport atorvastatin-acyl-glucuronide / G2, periplasmatic | atorvastatin-acyl-glucuronide / G2 [periplasm] + H+ [periplasm] -> atorvastatin-acyl-glucuronide / G2 [cytosol] + H+ [cytosol] | several | - | - | -
atorvastatin-ether-glucuronide -G1 diffusion extracellular to periplasm | atorvastatin-ether-glucuronide -G1 [extracellular space] <-> atorvastatin-ether-glucuronide -G1 [periplasm] | several | - | - | -
Glucuronate transport in via proton symport atorvastatin-ether-glucuronide -G1, periplasmatic | atorvastatin-ether-glucuronide -G1 [periplasm] + H+ [periplasm] -> atorvastatin-ether-glucuronide -G1 [cytosol] + H+ [cytosol] | several | - | - | -
atorvastatin-lactone-ether-glucuronide / G3 diffusion extracellular to periplasm | atorvastatin-lactone-ether-glucuronide / G3 [extracellular space] <-> atorvastatin-lactone-ether-glucuronide / G3 [periplasm] | several | - | - | -
Glucuronate transport in via proton symport atorvastatin-lactone-ether-glucuronide / G3, periplasmatic | atorvastatin-lactone-ether-glucuronide / G3 [periplasm] + H+ [periplasm] -> atorvastatin-lactone-ether-glucuronide / G3 [cytosol] + H+ [cytosol] | several | - | - | -
beta-glucuronidase reaction product export atorvastatin-lactone, periplasmatic | atorvastatin-lactone [cytosol] -> atorvastatin-lactone [periplasm] | several | - | - | -
atorvastatin-lactone diffusion extracellular to periplasm | atorvastatin-lactone [extracellular space] <-> atorvastatin-lactone [periplasm] | several | - | - | -
(R)-3-hydroxybutyrate diffusion extracellular to periplasm | (R)-3-hydroxybutyrate [extracellular space] <-> (R)-3-hydroxybutyrate [periplasm] | several | - | - | -
Transport of (R)-3-hydroxybutanoate [extraorganism-cytosol](passive), periplasmatic | (R)-3-hydroxybutyrate [periplasm] <-> (R)-3-hydroxybutyrate [cytosol] | several | - | - | -
Bis-(P-Hydroxy-Phenyl)-Pyridyl-2-Methane Glucuronide diffusion extracellular to periplasm | Bis-(P-Hydroxy-Phenyl)-Pyridyl-2-Methane Glucuronide [extracellular space] <-> Bis-(P-Hydroxy-Phenyl)-Pyridyl-2-Methane Glucuronide [periplasm] | several | - | - | -
Glucuronate transport in via proton symport Bis-(P-Hydroxy-Phenyl)-Pyridyl-2-Methane Glucuronide, periplasmatic | Bis-(P-Hydroxy-Phenyl)-Pyridyl-2-Methane Glucuronide [periplasm] + H+ [periplasm] -> Bis-(P-Hydroxy-Phenyl)-Pyridyl-2-Methane Glucuronide [cytosol] + H+ [cytosol] | several | - | - | -
beta-glucuronidase reaction product export (Bis-(P-Hydroxyphenyl)-Pyridyl-2-Methane, periplasmatic | (Bis-(P-Hydroxyphenyl)-Pyridyl-2-Methane [cytosol] -> (Bis-(P-Hydroxyphenyl)-Pyridyl-2-Methane [periplasm] | several | - | - | -
(Bis-(P-Hydroxyphenyl)-Pyridyl-2-Methane diffusion extracellular to periplasm | (Bis-(P-Hydroxyphenyl)-Pyridyl-2-Methane [extracellular space] <-> (Bis-(P-Hydroxyphenyl)-Pyridyl-2-Methane [periplasm] | several | - | - | -
beta-glucuronidase reaction product export BILR 355, periplasmatic | BILR 355 [cytosol] -> BILR 355 [periplasm] | several | - | - | -
BILR 355 diffusion extracellular to periplasm | BILR 355 [extracellular space] <-> BILR 355 [periplasm] | several | - | - | -
BILR M10 diffusion extracellular to periplasm | BILR M10 [extracellular space] <-> BILR M10 [periplasm] | several | - | - | -
Glucuronate transport in via proton symport BILR M10, periplasmatic | BILR M10 [periplasm] + H+ [periplasm] -> BILR M10 [cytosol] + H+ [cytosol] | several | - | - | -
BILR M12 diffusion extracellular to periplasm | BILR M12 [extracellular space] <-> BILR M12 [periplasm] | several | - | - | -
Glucuronate transport in via proton symport BILR M12, periplasmatic | BILR M12 [periplasm] + H+ [periplasm] -> BILR M12 [cytosol] + H+ [cytosol] | several | - | - | -
beta-glucuronidase reaction product export BILR M14, periplasmatic | BILR M14 [cytosol] -> BILR M14 [periplasm] | several | - | - | -
BILR M14 diffusion extracellular to periplasm | BILR M14 [extracellular space] <-> BILR M14 [periplasm] | several | - | - | -
BILR M15 diffusion extracellular to periplasm | BILR M15 [extracellular space] <-> BILR M15 [periplasm] | several | - | - | -
Glucuronate transport in via proton symport BILR M15, periplasmatic | BILR M15 [periplasm] + H+ [periplasm] -> BILR M15 [cytosol] + H+ [cytosol] | several | - | - | -
BILR M16 diffusion extracellular to periplasm | BILR M16 [extracellular space] <-> BILR M16 [periplasm] | several | - | - | -
Glucuronate transport in via proton symport BILR M16, periplasmatic | BILR M16 [periplasm] + H+ [periplasm] -> BILR M16 [cytosol] + H+ [cytosol] | several | - | - | -
beta-glucuronidase reaction product export BILR M7, periplasmatic | BILR M7 [cytosol] -> BILR M7 [periplasm] | several | - | - | -
BILR M7 diffusion extracellular to periplasm | BILR M7 [extracellular space] <-> BILR M7 [periplasm] | several | - | - | -
Bosentan Glucuronide diffusion extracellular to periplasm | Bosentan Glucuronide [extracellular space] <-> Bosentan Glucuronide [periplasm] | several | - | - | -
Glucuronate transport in via proton symport Bosentan Glucuronide, periplasmatic | Bosentan Glucuronide [periplasm] + H+ [periplasm] -> Bosentan Glucuronide [cytosol] + H+ [cytosol] | several | - | - | -
beta-glucuronidase reaction product export Bosentan, periplasmatic | Bosentan [cytosol] -> Bosentan [periplasm] | several | - | - | -
Bosentan diffusion extracellular to periplasm | Bosentan [extracellular space] <-> Bosentan [periplasm] | several | - | - | -
Benzamide transport via proton symport, periplasm | Benzamide [periplasm] + H+ [periplasm] <-> Benzamide [cytosol] + H+ [cytosol] | several | - | - | -
Benzoic Acid Glucuronide diffusion extracellular to periplasm | Benzoic Acid Glucuronide [extracellular space] <-> Benzoic Acid Glucuronide [periplasm] | several | - | - | -
Glucuronate transport in via proton symport Benzoic Acid Glucuronide, periplasmatic | Benzoic Acid Glucuronide [periplasm] + H+ [periplasm] -> Benzoic Acid Glucuronide [cytosol] + H+ [cytosol] | several | - | - | -
beta-glucuronidase reaction product export Benzoate, periplasmatic | benzoate [cytosol] -> benzoate [periplasm] | several | - | - | -
benzoate diffusion extracellular to periplasm | benzoate [extracellular space] <-> benzoate [periplasm] | several | - | - | -
calcium(2+) diffusion extracellular to periplasm | calcium(2+) [extracellular space] <-> calcium(2+) [periplasm] | several | 3.6.3.8 | - | -
Calcium transport via proton antiport, irreversible, periplasmatic | calcium(2+) [periplasm] + H+ [cytosol] -> calcium(2+) [cytosol] + H+ [periplasm] | several | - | - | -
S-carboxy ibuprofen glucuronide diffusion extracellular to periplasm | S-carboxy ibuprofen glucuronide [extracellular space] <-> S-carboxy ibuprofen glucuronide [periplasm] | several | - | - | -
Glucuronate transport in via proton symport (in),S-carboxy ibuprofen glucuronide, periplasmatic | S-carboxy ibuprofen glucuronide [periplasm] + H+ [periplasm] -> S-carboxy ibuprofen glucuronide [cytosol] + H+ [cytosol] | several | - | - | -
beta-glucuronidase reaction product export,S-carboxy ibuprofen, periplasmatic | S-carboxy ibuprofen [cytosol] -> S-carboxy ibuprofen [periplasm] | several | - | - | -
S-carboxy ibuprofen diffusion extracellular to periplasm | S-carboxy ibuprofen [extracellular space] <-> S-carboxy ibuprofen [periplasm] | several | - | - | -
Cob(I)alamin diffusion extracellular to periplasm | Cob(I)alamin [extracellular space] <-> Cob(I)alamin [periplasm] | several | - | - | -
Cob(1)alamin transport via ABC system, periplasmatic | ATP [cytosol] + Cob(I)alamin [periplasm] + H2O [cytosol] -> ADP [cytosol] + Cob(I)alamin [cytosol] + H+ [cytosol] + phosphate [cytosol] | several | 3.6.3.33 | - | -
Cobalamin secretion, periplasmatic | Cob(I)alamin [cytosol] -> Cob(I)alamin [periplasm] | several | - | - | -
Cob(II)alamin diffusion extracellular to periplasm | Cob(II)alamin [extracellular space] <-> Cob(II)alamin [periplasm] | several | - | - | -
Cob(II)alamin transport via ABC system, periplasmatic | ATP [cytosol] + Cob(II)alamin [periplasm] + H2O [cytosol] -> ADP [cytosol] + Cob(II)alamin [cytosol] + H+ [cytosol] + phosphate [cytosol] | several | - | - | -
Carbamazepine Glucuronide diffusion extracellular to periplasm | Carbamazepine Glucuronide [extracellular space] <-> Carbamazepine Glucuronide [periplasm] | several | - | - | -
Glucuronate transport in via proton symport Carbamazepine Glucuronide, periplasmatic | Carbamazepine Glucuronide [periplasm] + H+ [periplasm] -> Carbamazepine Glucuronide [cytosol] + H+ [cytosol] | several | - | - | -
beta-glucuronidase reaction product export Carbamazepine, periplasmatic | Carbamazepine [cytosol] -> Carbamazepine [periplasm] | several | - | - | -
Carbamazepine diffusion extracellular to periplasm | Carbamazepine [extracellular space] <-> Carbamazepine [periplasm] | several | - | - | -
cadmium transport out via ABC system, periplasmatic | ATP [cytosol] + Cadmium [cytosol] + H2O [cytosol] -> ADP [cytosol] + Cadmium [periplasm] + H+ [cytosol] + phosphate [cytosol] | several | - | - | -
Cadmium diffusion extracellular to periplasm | Cadmium [extracellular space] <-> Cadmium [periplasm] | several | - | - | -
CD6168 Glucuronide diffusion extracellular to periplasm | CD6168 Glucuronide [extracellular space] <-> CD6168 Glucuronide [periplasm] | several | - | - | -
Glucuronate transport in via proton symport CD6168 Glucuronide, periplasmatic | CD6168 Glucuronide [periplasm] + H+ [periplasm] -> CD6168 Glucuronide [cytosol] + H+ [cytosol] | several | - | - | -
beta-glucuronidase reaction product export CD6168, periplasmatic | CD6168 [cytosol] -> CD6168 [periplasm] | several | - | - | -
CD6168 diffusion extracellular to periplasm | CD6168 [extracellular space] <-> CD6168 [periplasm] | several | - | - | -
L-cysteinylglycine diffusion extracellular to periplasm | L-cysteinylglycine [extracellular space] <-> L-cysteinylglycine [periplasm] | several | - | - | -
L-cysteinylglycine transport via ABC system, periplasmatic | ATP [cytosol] + L-cysteinylglycine [periplasm] + H2O [cytosol] -> ADP [cytosol] + L-cysteinylglycine [cytosol] + H+ [cytosol] + phosphate [cytosol] | several | - | - | -
Chloramphenicol 3-Glucuronide diffusion extracellular to periplasm | Chloramphenicol 3-Glucuronide [extracellular space] <-> Chloramphenicol 3-Glucuronide [periplasm] | several | - | - | -
Glucuronate transport in via proton symport Chloramphenicol 3-Glucuronide, periplasmatic | Chloramphenicol 3-Glucuronide [periplasm] + H+ [periplasm] -> Chloramphenicol 3-Glucuronide [cytosol] + H+ [cytosol] | several | - | - | -
beta-glucuronidase reaction product export Chloramphenicol, periplasmatic | Chloramphenicol [cytosol] -> Chloramphenicol [periplasm] | several | - | - | -
Chloramphenicol diffusion extracellular to periplasm | Chloramphenicol [extracellular space] <-> Chloramphenicol [periplasm] | several | - | - | -
Citrate diffusion extracellular to periplasm | Citrate [extracellular space] <-> Citrate [periplasm] | several | - | - | -
citrate transport in via proton symport, periplasmatic | Citrate [periplasm] + H+ [periplasm] -> Citrate [cytosol] + H+ [cytosol] | several | - | - | -
Citrate transport via succinate antiport, periplasmatic | Citrate [periplasm] + Succinate [cytosol] <-> Citrate [cytosol] + Succinate [periplasm] | several | - | - | -
succinate transport via proton symport (2 H), periplasmatic | 2 H+ [periplasm] + Succinate [periplasm] -> 2 H+ [cytosol] + Succinate [cytosol] | several | - | - | -
Succinate transport via diffusion, periplasmatic | Succinate [cytosol] <-> Succinate [periplasm] | several | - | - | -
Succintate transport via proton symport (3 H), periplasmatic | 3 H+ [periplasm] + Succinate [periplasm] -> 3 H+ [cytosol] + Succinate [cytosol] | several | - | - | -
Succinate diffusion extracellular to periplasm | Succinate [extracellular space] <-> Succinate [periplasm] | several | - | - | -
Carboxycelecoxib Glucuronide diffusion extracellular to periplasm | Carboxycelecoxib Glucuronide [extracellular space] <-> Carboxycelecoxib Glucuronide [periplasm] | several | - | - | -
Glucuronate transport in via proton symport Carboxycelecoxib Glucuronide, periplasmatic | Carboxycelecoxib Glucuronide [periplasm] + H+ [periplasm] -> Carboxycelecoxib Glucuronide [cytosol] + H+ [cytosol] | several | - | - | -
beta-glucuronidase reaction product export Carboxycelecoxib, periplasmatic | Carboxycelecoxib [cytosol] -> Carboxycelecoxib [periplasm] | several | - | - | -
Carboxycelecoxib diffusion extracellular to periplasm | Carboxycelecoxib [extracellular space] <-> Carboxycelecoxib [periplasm] | several | - | - | -
Celecoxib Glucuronide diffusion extracellular to periplasm | Celecoxib Glucuronide [extracellular space] <-> Celecoxib Glucuronide [periplasm] | several | - | - | -
Glucuronate transport in via proton symport Celecoxib Glucuronide, periplasmatic | Celecoxib Glucuronide [periplasm] + H+ [periplasm] -> Celecoxib Glucuronide [cytosol] + H+ [cytosol] | several | - | - | -
beta-glucuronidase reaction product export Celecoxib, periplasmatic | Celecoxib [cytosol] -> Celecoxib [periplasm] | several | - | - | -
Celecoxib diffusion extracellular to periplasm | Celecoxib [extracellular space] <-> Celecoxib [periplasm] | several | - | - | -
beta-glucuronidase reaction product export Clopidogrel Carboxylic Acid, periplasmatic | Clopidogrel Carboxylic Acid [cytosol] -> Clopidogrel Carboxylic Acid [periplasm] | several | - | - | -
Clopidogrel Carboxylic Acid diffusion extracellular to periplasm | Clopidogrel Carboxylic Acid [extracellular space] <-> Clopidogrel Carboxylic Acid [periplasm] | several | - | - | -
Clopidogrel Acyl-Beta-D-Glucuronide diffusion extracellular to periplasm | Clopidogrel Acyl-Beta-D-Glucuronide [extracellular space] <-> Clopidogrel Acyl-Beta-D-Glucuronide [periplasm] | several | - | - | -
Glucuronate transport in via proton symport Clopidogrel Acyl-Beta-D-Glucuronide, periplasmatic | Clopidogrel Acyl-Beta-D-Glucuronide [periplasm] + H+ [periplasm] -> Clopidogrel Acyl-Beta-D-Glucuronide [cytosol] + H+ [cytosol] | several | - | - | -
Chloride diffusion extracellular to periplasm | Chloride [extracellular space] <-> Chloride [periplasm] | several | - | - | -
Major Facilitator(MFS) TCDB:2.A.1.14.6, periplasmatic | Chloride [periplasm] <-> Chloride [cytosol] | several | - | - | -
carbon dioxide diffusion extracellular to periplasm | CO2 [extracellular space] <-> CO2 [periplasm] | several | - | - | -
CO2 Transporter via Diffusion, periplasmatic | CO2 [periplasm] <-> CO2 [cytosol] | several | - | - | -
Co2+ diffusion extracellular to periplasm | Co2+ [extracellular space] <-> Co2+ [periplasm] | several | - | - | -
cobalt transport in/out via permease (no H+), periplasmatic | Co2+ [cytosol] <-> Co2+ [periplasm] | several | - | - | -
L-Carnitine diffusion extracellular to periplasm | L-Carnitine [extracellular space] <-> L-Carnitine [periplasm] | several | - | - | -
Carnitine/butyrobetaine antiporter, periplasmatic | L-Carnitine [periplasm] + gamma-butyrobetaine [cytosol] <-> L-Carnitine [cytosol] + gamma-butyrobetaine [periplasm] | several | - | - | -
gamma-butyrobetaine diffusion extracellular to periplasm | gamma-butyrobetaine [extracellular space] <-> gamma-butyrobetaine [periplasm] | several | - | - | -
beta-glucuronidase reaction product export cerivastatin-M1, periplasmatic | cerivastatin-M1 [cytosol] -> cerivastatin-M1 [periplasm] | several | - | - | -
cerivastatin-M1 diffusion extracellular to periplasm | cerivastatin-M1 [extracellular space] <-> cerivastatin-M1 [periplasm] | several | - | - | -
beta-glucuronidase reaction product export cerivastatin-M23, periplasmatic | cerivastatin-M23 [cytosol] -> cerivastatin-M23 [periplasm] | several | - | - | -
cerivastatin-M23 diffusion extracellular to periplasm | cerivastatin-M23 [extracellular space] <-> cerivastatin-M23 [periplasm] | several | - | - | -